Oxidative Phosphorylation in Desulfovibrio fairfieldensis
Subsystem of KBase model GCF_001553605.1, a genome-scale metabolic model of Desulfovibrio fairfieldensis. It holds 18 reactions and 31 genes.
The model file names no subsystems; reactions are grouped by the subsystem or pathway that their identifiers have in BiGG, VMH, KEGG or MetaCyc, so a group may be only a fragment of its pathway.

1. hydrogenase (ubiquinone-8: 2 protons), EC 1.18.99.1
   2 H+ [cytosol] + H2 [cytosol] + Ubiquinone-8 [cytosol] → 2 H+ [extracellular space] + Ubiquinol-8 [cytosol]
   Genes: (AXF13_RS03675 and AXF13_RS03680) or (AXF13_RS10575 and AXF13_RS10580 and AXF13_RS03670 and AXF13_RS00070)

2. succinate dehyrdogenase
   FADH2 + Ubiquinone-8 → FAD + H+ + Ubiquinol-8  (cytosol)
   Genes: AXF13_RS15140 and AXF13_RS15145 and AXF13_RS13545 and AXF13_RS13555

3. NAD(P) transhydrogenase, EC 1.6.1.1
   NADH [cytosol] + NADP [cytosol] + 2 H+ [extracellular space] ⇌ NAD [cytosol] + NADPH [cytosol] + 2 H+ [cytosol]
   Genes: AXF13_RS01540 and AXF13_RS01535 and AXF13_RS01530

4. lactate oxidation, EC 1.1.2.3
   L-Lactate + Ubiquinone-8 → Pyruvate + Ubiquinol-8  (cytosol)
   Genes: AXF13_RS09095

5. formate dehydrogenase (quinone-8: 2 protons), EC 1.2.2.1
   Formate [cytosol] + 3 H+ [cytosol] + Ubiquinone-8 [cytosol] → CO2 [cytosol] + 2 H+ [extracellular space] + Ubiquinol-8 [cytosol]
   Genes: AXF13_RS02665 and AXF13_RS07035 and AXF13_RS02660 and AXF13_RS07030

6. Trimethylamine N-oxide reductase (demethylmenaquinol 8)
   H+ [cytosol] + (CH3)3NO [cytosol] + 2-Demethylmenaquinol 8 [extracellular space] ⇌ H2O [cytosol] + (CH3)3N [cytosol] + 2-Demethylmenaquinone 8 [extracellular space]
   Genes: AXF13_RS04490

7. Trimethylamine N-oxide reductase (menaquinol 8)
   H+ + (CH3)3NO + Menaquinol 8 ⇌ H2O + (CH3)3N + Menaquinone 8  (cytosol)
   Genes: AXF13_RS11340 and AXF13_RS11330 and AXF13_RS11335

8. Trimethylamine N-oxide reductase (demethylmenaquinol 8)
   H+ + (CH3)3NO + 2-Demethylmenaquinol 8 ⇌ H2O + (CH3)3N + 2-Demethylmenaquinone 8  (cytosol)
   Genes: AXF13_RS11340 and AXF13_RS11330 and AXF13_RS11335

9. Trimethylamine N-oxide reductase (menaquinol 8)
   H+ [cytosol] + (CH3)3NO [cytosol] + Menaquinol 8 [extracellular space] ⇌ H2O [cytosol] + (CH3)3N [cytosol] + Menaquinone 8 [extracellular space]
   Genes: AXF13_RS04490

10. Hydrogenase (Demethylmenaquinone-8: 2 protons), EC 1.18.99.1
   2 H+ [cytosol] + H2 [cytosol] + 2-Demethylmenaquinone 8 [cytosol] → 2 H+ [extracellular space] + 2-Demethylmenaquinol 8 [cytosol]
   Genes: AXF13_RS03675 and AXF13_RS03680

11. Dimethyl sulfoxide reductase (Demethylmenaquinol 8)
   DMSO + 2-Demethylmenaquinol 8 ⇌ H2O + Methyl sulfide + 2-Demethylmenaquinone 8  (cytosol)
   Genes: AXF13_RS11340 and AXF13_RS11330 and AXF13_RS11335

12. Dimethyl sulfoxide reductase (Menaquinol 8)
   DMSO + Menaquinol 8 ⇌ H2O + Methyl sulfide + Menaquinone 8  (cytosol)
   Genes: AXF13_RS11340 and AXF13_RS11330 and AXF13_RS11335

13. glycerol-3-phosphate dehydrogenase (menaquinone-8), EC 1.1.99.5
   Glycerol-3-phosphate + Menaquinone 8 → Glycerone-phosphate + Menaquinol 8  (cytosol)
   Genes: AXF13_RS04390 and AXF13_RS04395

14. Nitrate reductase (Menaquinol-8)
   2 H+ [cytosol] + Nitrate [cytosol] + Menaquinol 8 [cytosol] ⇌ H2O [cytosol] + 2 H+ [extracellular space] + Nitrite [cytosol] + Menaquinone 8 [cytosol]
   Genes: AXF13_RS11920 and AXF13_RS11905 and AXF13_RS11915 and AXF13_RS11910

15. L-Lactate dehydrogenase (menaquinone), EC 1.1.2.3
   L-Lactate + Menaquinone 8 → Pyruvate + Menaquinol 8  (cytosol)
   Genes: AXF13_RS09095

16. cytochrome oxidase bd (menaquinol-8: 2 protons)
   0.5 O2 [cytosol] + 2 H+ [cytosol] + Menaquinol 8 [cytosol] → H2O [cytosol] + 2 H+ [extracellular space] + Menaquinone 8 [cytosol]
   Genes: AXF13_RS00070 or AXF13_RS00065

17. Hydrogenase (menaquinone8: 2 protons), EC 1.18.99.1
   2 H+ [cytosol] + H2 [cytosol] + Menaquinone 8 [cytosol] → 2 H+ [extracellular space] + Menaquinol 8 [cytosol]
   Genes: AXF13_RS03675 and AXF13_RS03680

18. Nitrate reductase (Ubiquinol-8), EC 1.7.99.4
   2 H+ [cytosol] + Nitrate [cytosol] + Ubiquinol-8 [cytosol] → H2O [cytosol] + 2 H+ [extracellular space] + Nitrite [cytosol] + Ubiquinone-8 [cytosol]
   Genes: (AXF13_RS11920 and AXF13_RS11905 and AXF13_RS11915 and AXF13_RS11910) or (AXF13_RS04515 and AXF13_RS04510)

Genes: AXF13_RS03675, AXF13_RS03680, AXF13_RS10575, AXF13_RS10580, AXF13_RS03670, AXF13_RS00070, AXF13_RS15140, AXF13_RS15145, AXF13_RS13545, AXF13_RS13555, AXF13_RS11340, AXF13_RS11330, AXF13_RS11335, AXF13_RS01540, AXF13_RS01535, AXF13_RS01530, AXF13_RS09095, AXF13_RS02665, AXF13_RS07035, AXF13_RS02660, AXF13_RS07030, AXF13_RS04390, AXF13_RS04395, AXF13_RS11920, AXF13_RS11905, AXF13_RS11915, AXF13_RS11910, AXF13_RS04490, AXF13_RS04515, AXF13_RS04510, AXF13_RS00065